One subsystem of 709_or_mb1_mdr_rdr_dp_mb2_lib_bz_fix (JorgeAEP/JorgeEspejel_MasterThesis), a genome-scale metabolic model of an organism or community that the file does not name: 9 reactions and 18 genes.
The model file names no subsystems; reactions are grouped by the subsystem or pathway that their identifiers have in BiGG, VMH, KEGG or MetaCyc, so a group may be only a fragment of its pathway.

1. Alanine racemase, EC 5.1.1.1
   L-Alanine ⇌ D-Alanine  (cytosol)
   Genes: BFONLB_01833 or BFONLB_03857 or BFONLB_05652 or BFONLB_06692

2. L-alanine transaminase, EC 2.6.1.2
   2-Oxoglutarate + L-Alanine ⇌ L-Glutamate + Pyruvate  (cytosol)
   Genes: BFONLB_03001 or BFONLB_06522

3. Aspartate transaminase, EC 2.6.1.1
   2-Oxoglutarate + L-Aspartate ⇌ L-Glutamate + Oxaloacetate  (cytosol)
   Genes: BFONLB_04320

4. Aspartate racemase, EC 5.1.1.13
   D-Aspartate ⇌ L-Aspartate  (cytosol)
   Genes: BFONLB_03726

5. Asparagine synthase (glutamine-hydrolysing), EC 6.3.5.4
   L-Aspartate + ATP + L-Glutamine + H2O → AMP + L-Asparagine + L-Glutamate + H+ + Diphosphate  (cytosol)
   Genes: BFONLB_01064 or BFONLB_03700 or BFONLB_04156 or BFONLB_04714

6. L-asparaginase, EC 3.5.1.1, 3.5.1.38, 3.5.5.4
   L-Asparagine + H2O → L-Aspartate + Ammonium  (cytosol)
   Genes: BFONLB_02797 or BFONLB_04370

7. Asparagine synthetase, EC 6.3.1.1, 6.3.5.4
   L-Aspartate + ATP + Ammonium → AMP + L-Asparagine + H+ + Diphosphate  (cytosol)
   Genes: BFONLB_04107

8. L-aspartate oxidase, EC 1.4.3.16, 1.4.3.2
   L-Aspartate + H2O + O2 → Hydrogen peroxide + Ammonium + Oxaloacetate  (cytosol)
   Genes: BFONLB_03910 or BFONLB_07006

9. L-aspartase, EC 4.3.1.1
   L-Aspartate → Fumarate + Ammonium  (cytosol)
   Genes: BFONLB_04113

Genes: BFONLB_01833, BFONLB_03857, BFONLB_05652, BFONLB_06692, BFONLB_03001, BFONLB_06522, BFONLB_02797, BFONLB_04370, BFONLB_01064, BFONLB_03700, BFONLB_04156, BFONLB_04714, BFONLB_04107, BFONLB_03910, BFONLB_07006, BFONLB_03726, BFONLB_04113, BFONLB_04320

Subsystem: Alanine and Aspartate Metabolism